A KEGG organism pathway
Organism: Candidatus Paraluminiphilus aquimaris (Prokaryotes > Bacteria > other Gammaproteobacteria > Paraluminiphilus) (part 6 of 7)
Genes are placed on KEGG's reference pathway by orthology. The organism may not use every step.

## Further reactions
- dAMP <=> Deoxyadenosine. dAMP + H2O <=> Deoxyadenosine + Orthophosphate (R02088, EC 3.1.3.5). Catalysed by 5'-nucleotidase: E0F26_08800.
- Sulfite <=> Sulfate. Sulfite + Oxygen + H2O <=> Sulfate + Hydrogen peroxide (R00533, EC 1.8.3.1). Catalysed by sulfite oxidase: E0F26_05185.
- Cob(I)yrinate a,c diamide <=> Adenosyl cobyrinate a,c diamide. Cob(I)yrinate a,c diamide + ATP <=> Adenosyl cobyrinate a,c diamide + Triphosphate (R05220, EC 2.5.1.17). Catalysed by cob(I)alamin adenosyltransferase: cobO.
- Phytyl diphosphate <=> Geranylgeranyl diphosphate. Geranylgeranyl diphosphate + 3 H+ + 3 NADPH <=> Phytyl diphosphate + 3 NADP+ (R02063, EC 1.3.1.83). Catalysed by geranylgeranyl diphosphate/geranylgeranyl-bacteriochlorophyllide a reductase: E0F26_06715.
- all-trans-Neurosporene <=> Chloroxanthin. all-trans-Neurosporene + H2O <=> Chloroxanthin (R07532, EC 4.2.1.131). Catalysed by carotenoid 1,2-hydratase: E0F26_06860.
- Chloroxanthin <=> 3,4-Dihydrospheroidene. Chloroxanthin + S-Adenosyl-L-methionine <=> 3,4-Dihydrospheroidene + S-Adenosyl-L-homocysteine (R07533, EC 2.1.1.210). Catalysed by demethylspheroidene O-methyltransferase: E0F26_06850.
- Chloroxanthin <=> Demethylspheroidene (R07534, EC 1.3.99.27). Catalysed by 1-hydroxycarotenoid 3,4-desaturase: crtI.
- Demethylspheroidene <=> Spheroidene. Demethylspheroidene + S-Adenosyl-L-methionine <=> Spheroidene + S-Adenosyl-L-homocysteine (R07535, EC 2.1.1.210). Catalysed by demethylspheroidene O-methyltransferase: E0F26_06850.
- Spheroidene <=> Hydroxyspheroidene. Spheroidene + H2O <=> Hydroxyspheroidene (R07536, EC 4.2.1.131). Catalysed by carotenoid 1,2-hydratase: E0F26_06860.
- Spheroidenone <=> Hydroxyspheroidenone. Spheroidenone + H2O <=> Hydroxyspheroidenone (R07539, EC 4.2.1.131). Catalysed by carotenoid 1,2-hydratase: E0F26_06860.
- Dimethylallyl diphosphate <=> tRNA containing 6-isopentenyladenosine. Dimethylallyl diphosphate + tRNA adenine <=> Diphosphate + tRNA containing 6-isopentenyladenosine (R01122, EC 2.5.1.75). Catalysed by tRNA dimethylallyltransferase: miaA (E0F26_04360).
- 3-Methyl-2-oxobutanoic acid <=> L-Valine. L-Valine + Pyruvate <=> 3-Methyl-2-oxobutanoic acid + L-Alanine (R01215, EC 2.6.1.66). Catalysed by valine--pyruvate aminotransferase: E0F26_09975.
- 3-Methyl-2-oxobutanoic acid <=> L-Valine. L-Valine + H2O + NAD+ <=> 3-Methyl-2-oxobutanoic acid + Ammonia + NADH + H+ (R01434, EC 1.4.1.9). Catalysed by leucine dehydrogenase: E0F26_08445.
- (S)-3-Methyl-2-oxopentanoic acid <=> L-Isoleucine. L-Isoleucine + NAD+ + H2O <=> (S)-3-Methyl-2-oxopentanoic acid + Ammonia + NADH + H+ (R02196, EC 1.4.1.9). Catalysed by leucine dehydrogenase: E0F26_08445.
- D-Fructose <=> D-Fructose 6-phosphate. ATP + D-Fructose <=> ADP + D-Fructose 6-phosphate (R00760, EC 2.7.1.4). Catalysed by fructokinase: E0F26_05575.
- D-Fructose 1-phosphate <=> Glycerone phosphate. D-Fructose 1-phosphate <=> Glycerone phosphate + D-Glyceraldehyde (R02568, EC 4.1.2.13). Catalysed by fructose-bisphosphate aldolase, class II: E0F26_02285.
- alpha-D-Glucose <=> beta-D-Glucose (R01602, EC 5.1.3.3). Catalysed by aldose 1-epimerase: E0F26_10530.
- beta-D-Glucose <=> beta-D-Glucose 6-phosphate. ATP + beta-D-Glucose <=> ADP + beta-D-Glucose 6-phosphate (R01600, EC 2.7.1.2). Catalysed by glucokinase: glk.
- CTP <=> CMP. CTP + H2O <=> CMP + Diphosphate (R00515, EC 3.6.1.9, 3.6.1.-). Catalysed by nucleoside triphosphate diphosphatase: E0F26_08175; nucleoside triphosphate pyrophosphatase: E0F26_12230.
- CMP <=> Cytidine. CMP + H2O <=> Cytidine + Orthophosphate (R00511, EC 3.1.3.5). Catalysed by 5'-nucleotidase: E0F26_08800.
- Malonate <=> Malonyl-CoA. ATP + Malonate + CoA <=> AMP + Diphosphate + Malonyl-CoA (R12300, EC 6.2.1.76, 6.2.1.-). Catalysed by malonyl-CoA/methylmalonyl-CoA synthetase: E0F26_07155.
- CMP <=> Cytidine. ATP + Cytidine <=> ADP + CMP (R00513, EC 2.7.1.48). Catalysed by uridine kinase: E0F26_09945.
- CMP <=> Cytidine. UTP + Cytidine <=> UDP + CMP (R00516). Catalysed by uridine kinase: E0F26_09945.
- CMP <=> Cytidine. GTP + Cytidine <=> GDP + CMP (R00517, EC 2.7.1.48). Catalysed by uridine kinase: E0F26_09945.
- CMP <=> Cytidine. dATP + Cytidine <=> dADP + CMP (R01548). Catalysed by uridine kinase: E0F26_09945.
- CMP <=> Cytidine. dGTP + Cytidine <=> dGDP + CMP (R02091). Catalysed by uridine kinase: E0F26_09945.
- CMP <=> Cytidine. dCTP + Cytidine <=> dCDP + CMP (R02371). Catalysed by uridine kinase: E0F26_09945.
- CMP <=> Cytidine. dUTP + Cytidine <=> dUDP + CMP (R02372). Catalysed by uridine kinase: E0F26_09945.
- CDP <=> CMP. ATP + CMP <=> ADP + CDP (R00512, EC 2.7.4.25). Catalysed by CMP/dCMP kinase: E0F26_06360.
- dCTP <=> dUTP. dCTP + H2O <=> dUTP + Ammonia (R02325, EC 3.5.4.13). Catalysed by dCTP deaminase: E0F26_11835.
- dUDP <=> dUMP. ATP + dUMP <=> ADP + dUDP (R02098, EC 2.7.4.9). Catalysed by dTMP kinase: E0F26_09080.
- 5-Aminopentanoate <=> D-Proline (R02825, EC 1.21.4.1). Catalysed by D-proline reductase (dithiol) PrdB: E0F26_01470.
- D-Lysine <=> 6-Amino-2-oxohexanoate. D-Lysine + 2-Oxo acid <=> 6-Amino-2-oxohexanoate + D-Amino acid (R02851, EC 2.6.1.21). Catalysed by D-alanine transaminase: E0F26_07960.
- Cadaverine <=> 5-Aminopentanal. Cadaverine + H2O + Oxygen <=> 5-Aminopentanal + Ammonia + Hydrogen peroxide (R06740, EC 1.4.3.21). Catalysed by primary-amine oxidase: E0F26_01355.
- L-Serine <=> Dehydroalanine. L-Serine <=> Dehydroalanine + H2O (R00590, EC 4.3.1.17). Catalysed by L-serine dehydratase: E0F26_07665.
- L-Serine <=> 5,10-Methylenetetrahydromethanopterin. L-Serine + 5,6,7,8-Tetrahydromethanopterin <=> 5,10-Methylenetetrahydromethanopterin + Glycine + H2O (R09099, EC 2.1.2.1). Catalysed by glycine hydroxymethyltransferase: E0F26_04550.
- N-Acetyl-D-glucosamine <=> N-Acetyl-alpha-D-glucosamine 1-phosphate. N-Acetyl-D-glucosamine + ATP <=> N-Acetyl-alpha-D-glucosamine 1-phosphate + ADP (R08968, EC 2.7.1.162, 2.7.1.-). Catalysed by N-acetylmuramate 1-kinase: E0F26_04015.
- Chitobiose <=> N-Acetyl-D-glucosamine. Chitobiose + H2O <=> 2 N-Acetyl-D-glucosamine (R00022, EC 3.2.1.52). Catalysed by beta-N-acetylhexosaminidase: nagZ (E0F26_04190).
- Uroporphyrinogen I <=> Coproporphyrinogen I. Uroporphyrinogen I <=> Coproporphyrinogen I + 4 CO2 (R04972, EC 4.1.1.37). Catalysed by uroporphyrinogen decarboxylase: E0F26_03660.
- Protoporphyrin <=> Magnesium protoporphyrin. ATP + Protoporphyrin + Magnesium cation + H2O <=> ADP + Orthophosphate + Magnesium protoporphyrin + 2 H+ (R03877, EC 6.6.1.1). Catalysed by magnesium chelatase subunit H: E0F26_06750; magnesium chelatase subunit D: E0F26_06880; magnesium chelatase subunit I: bchI (E0F26_06885).
- Magnesium protoporphyrin <=> Magnesium protoporphyrin monomethyl ester. S-Adenosyl-L-methionine + Magnesium protoporphyrin <=> S-Adenosyl-L-homocysteine + Magnesium protoporphyrin monomethyl ester (R04237, EC 2.1.1.11). Catalysed by magnesium-protoporphyrin O-methyltransferase: bchM (E0F26_06760).
- Links NADPH + Magnesium protoporphyrin monomethyl ester and NADP+ + Divinylprotochlorophyllide. Magnesium protoporphyrin monomethyl ester + 3 NADPH + 3 H+ + 3 Oxygen <=> Divinylprotochlorophyllide + 3 NADP+ + 5 H2O (R10068, EC 1.14.13.81). Catalysed by magnesium-protoporphyrin IX monomethyl ester (oxidative) cyclase: acsF (E0F26_06705).
- Chlorophyllide <=> Chlorophyll a. Chlorophyllide + Phytyl diphosphate <=> Chlorophyll a + Diphosphate (R06284, EC 2.5.1.62). Catalysed by chlorophyll/bacteriochlorophyll a synthase: chlG (E0F26_06725).
- Protochlorophyllide <=> Chlorophyllide. Chlorophyllide + Oxidized ferredoxin + 2 ADP + 2 Orthophosphate <=> Protochlorophyllide + Reduced ferredoxin + 2 ATP + 2 H2O (R06282, EC 1.3.7.7). Catalysed by light-independent protochlorophyllide reductase subunit L: E0F26_06755; light-independent protochlorophyllide reductase subunit N: E0F26_06740; light-independent protochlorophyllide reductase subunit B: E0F26_06745.
- Heme <=> Heme O. Heme + H2O + trans,trans-Farnesyl diphosphate <=> Heme O + Diphosphate (R07411, EC 2.5.1.141). Catalysed by heme o synthase: E0F26_02880.
- Heme O <=> Heme A. Heme O + H2O + 2 Acceptor <=> Heme A + 2 Reduced acceptor (R07412, EC 1.17.99.9). Catalysed by heme a synthase: E0F26_00030.
- Hydroxyproline <=> L-1-Pyrroline-3-hydroxy-5-carboxylate. Hydroxyproline + NAD+ <=> L-1-Pyrroline-3-hydroxy-5-carboxylate + NADH + H+ (R03291, EC 1.5.1.2). Catalysed by pyrroline-5-carboxylate reductase: E0F26_02380.
- Hydroxyproline <=> L-1-Pyrroline-3-hydroxy-5-carboxylate. Hydroxyproline + NADP+ <=> L-1-Pyrroline-3-hydroxy-5-carboxylate + NADPH + H+ (R03293, EC 1.5.1.2). Catalysed by pyrroline-5-carboxylate reductase: E0F26_02380.
- UMP <=> UTP. UTP + H2O <=> UMP + Diphosphate (R00662, EC 3.6.1.9, 3.6.1.-). Catalysed by nucleoside triphosphate diphosphatase: E0F26_08175; nucleoside triphosphate pyrophosphatase: E0F26_12230.
- UMP <=> Uridine. UMP + H2O <=> Uridine + Orthophosphate (R00963, EC 3.1.3.5). Catalysed by 5'-nucleotidase: E0F26_08800.
- UMP <=> Uridine. UTP + Uridine <=> UDP + UMP (R00967). Catalysed by uridine kinase: E0F26_09945.
- UMP <=> Uridine. GTP + Uridine <=> GDP + UMP (R00968, EC 2.7.1.48). Catalysed by uridine kinase: E0F26_09945.
- UMP <=> Uridine. ITP + Uridine <=> IDP + UMP (R00970). Catalysed by uridine kinase: E0F26_09945.
- UMP <=> Uridine. dGTP + Uridine <=> dGDP + UMP (R01880). Catalysed by uridine kinase: E0F26_09945.
- UMP <=> Uridine. dTTP + Uridine <=> dTDP + UMP (R02097). Catalysed by uridine kinase: E0F26_09945.
- UMP <=> Uridine. dCTP + Uridine <=> dCDP + UMP (R02327). Catalysed by uridine kinase: E0F26_09945.
- UMP <=> Uridine. dUTP + Uridine <=> dUDP + UMP (R02332). Catalysed by uridine kinase: E0F26_09945.
- Riboflavin <=> FMN. FMN + H2O <=> Riboflavin + Orthophosphate (R00548, EC 3.1.3.102). Catalysed by FMN hydrolase / 5-amino-6-(5-phospho-D-ribitylamino)uracil phosphatase: E0F26_00890.
- Thiamin diphosphate <=> Thiamin monophosphate. Thiamin diphosphate + H2O <=> Thiamin monophosphate + Orthophosphate (R00615, EC 3.6.1.-). Catalysed by ribosome biogenesis GTPase / thiamine phosphate phosphatase: rsgA.
- Thiamin diphosphate <=> Thiamin triphosphate. Thiamin diphosphate + ADP <=> Thiamin triphosphate + AMP (R11319, EC 2.7.4.3). Catalysed by adenylate kinase: E0F26_08180.
- Inositol 1-phosphate <=> myo-Inositol. Inositol 1-phosphate + H2O <=> myo-Inositol + Orthophosphate (R01185, EC 3.1.3.25). Catalysed by myo-inositol-1(or 4)-monophosphatase: E0F26_11045.
- Triacylated phosphatidyl-myo-inositol monomannoside <=> Triacylated phosphatidyl-myo-inositol dimannoside. GDP-D-mannose + Triacylated phosphatidyl-myo-inositol monomannoside <=> GDP + Triacylated phosphatidyl-myo-inositol dimannoside (R12041, EC 2.4.1.346). Catalysed by phosphatidyl-myo-inositol dimannoside synthase: E0F26_06010.
- Phosphatidyl-myo-inositol monomannoside <=> Phosphatidyl-myo-inositol dimannoside. GDP-D-mannose + Phosphatidyl-myo-inositol monomannoside <=> GDP + Phosphatidyl-myo-inositol dimannoside (R12040, EC 2.4.1.346). Catalysed by phosphatidyl-myo-inositol dimannoside synthase: E0F26_06010.
- Menaquinone <=> Menaquinol. Menaquinone + H+ + NADH <=> Menaquinol + NAD+ (R02964, EC 1.6.5.2). Catalysed by NAD(P)H dehydrogenase (quinone): wrbA (E0F26_11780).
- 2-Polyprenyl-6-methoxyphenol <=> 2-Polyprenyl-6-methoxy-1,4-benzoquinone. 2-Polyprenyl-6-methoxyphenol + Oxygen <=> 2-Polyprenyl-6-methoxy-1,4-benzoquinone + H2O (R08773, EC 1.14.13.-). Catalysed by 2-octaprenyl-6-methoxyphenol hydroxylase: E0F26_02245.
- 2-Polyprenyl-6-methoxy-1,4-benzoquinone <=> 2-Polyprenyl-3-methyl-6-methoxy-1,4-benzoquinone. 2-Polyprenyl-6-methoxy-1,4-benzoquinone + S-Adenosyl-L-methionine <=> 2-Polyprenyl-3-methyl-6-methoxy-1,4-benzoquinone + S-Adenosyl-L-homocysteine (R08774). Catalysed by demethylmenaquinone methyltransferase / 2-methoxy-6-polyprenyl-1,4-benzoquinol methylase: ubiE.
- 2-Polyprenyl-3-methyl-6-methoxy-1,4-benzoquinone <=> 2-Polyprenyl-3-methyl-5-hydroxy-6-methoxy-1,4-benzoquinone. 2-Polyprenyl-3-methyl-6-methoxy-1,4-benzoquinone + Reduced acceptor + Oxygen <=> 2-Polyprenyl-3-methyl-5-hydroxy-6-methoxy-1,4-benzoquinone + Acceptor + H2O (R08775, EC 1.14.13.-). Catalysed by 3-demethoxyubiquinol 3-hydroxylase: coq7, E0F26_07145.
- Links Ubiquinol and Ubiquinone. 2 Ubiquinol + Oxygen + 4 H+ <=> 2 Ubiquinone + 2 H2O + 4 H+ (R11325, EC 7.1.1.7). Catalysed by cytochrome bd ubiquinol oxidase subunit I: E0F26_06495; cytochrome bd ubiquinol oxidase subunit II: cydB (E0F26_06500).
- meso-2,6-Diaminoheptanedioate <=> UDP-N-acetylmuramoyl-L-alanyl-gamma-D-glutamyl-meso-2,6-diaminopimelate. ATP + UDP-N-acetylmuramoyl-L-alanyl-D-glutamate + meso-2,6-Diaminoheptanedioate <=> ADP + Orthophosphate + UDP-N-acetylmuramoyl-L-alanyl-gamma-D-glutamyl-meso-2,6-diaminopimelate (R02788, EC 6.3.2.13). Catalysed by UDP-N-acetylmuramoyl-L-alanyl-D-glutamate--2,6-diaminopimelate ligase: E0F26_12045.
- UDP-N-acetylmuramoyl-L-alanyl-gamma-D-glutamyl-meso-2,6-diaminopimelate <=> UDP-N-acetylmuramoyl-L-alanyl-D-glutamyl-6-carboxy-L-lysyl-D-alanyl-D-alanine. ATP + UDP-N-acetylmuramoyl-L-alanyl-gamma-D-glutamyl-meso-2,6-diaminopimelate + D-Alanyl-D-alanine <=> ADP + Orthophosphate + UDP-N-acetylmuramoyl-L-alanyl-D-glutamyl-6-carboxy-L-lysyl-D-alanyl-D-alanine (R04617, EC 6.3.2.10). Catalysed by UDP-N-acetylmuramoyl-tripeptide--D-alanyl-D-alanine ligase: E0F26_12040.
- UDP-N-acetylmuramoyl-L-alanyl-D-glutamyl-6-carboxy-L-lysyl-D-alanyl-D-alanine <=> Undecaprenyl-diphospho-N-acetylmuramoyl-L-alanyl-D-glutamyl-meso-2,6-diaminopimeloyl-D-alanyl-D-alanine. UDP-N-acetylmuramoyl-L-alanyl-D-glutamyl-6-carboxy-L-lysyl-D-alanyl-D-alanine + di-trans,poly-cis-Undecaprenyl phosphate <=> UMP + Undecaprenyl-diphospho-N-acetylmuramoyl-L-alanyl-D-glutamyl-meso-2,6-diaminopimeloyl-D-alanyl-D-alanine (R05630, EC 2.7.8.13). Catalysed by phospho-N-acetylmuramoyl-pentapeptide-transferase: E0F26_12035.
- Undecaprenyl-diphospho-N-acetylmuramoyl-L-alanyl-D-glutamyl-meso-2,6-diaminopimeloyl-D-alanyl-D-alanine <=> Undecaprenyl-diphospho-N-acetylmuramoyl-(N-acetylglucosamine)-L-alanyl-D-glutamyl-meso-2,6-diaminopimeloyl-D-alanyl-D-alanine. Undecaprenyl-diphospho-N-acetylmuramoyl-L-alanyl-D-glutamyl-meso-2,6-diaminopimeloyl-D-alanyl-D-alanine + UDP-N-acetyl-alpha-D-glucosamine <=> Undecaprenyl-diphospho-N-acetylmuramoyl-(N-acetylglucosamine)-L-alanyl-D-glutamyl-meso-2,6-diaminopimeloyl-D-alanyl-D-alanine + UDP (R05032, EC 2.4.1.227). Catalysed by UDP-N-acetylglucosamine--N-acetylmuramyl-(pentapeptide) pyrophosphoryl-undecaprenol N-acetylglucosamine transferase: murG (E0F26_12020).
- UDP-glucose <=> D-Glucose 1-phosphate. UDP-glucose + H2O <=> UMP + D-Glucose 1-phosphate (R00287, EC 3.6.1.9). Catalysed by nucleoside triphosphate diphosphatase: E0F26_08175.
- Cellobiose <=> D-Glucose. Cellobiose + H2O <=> 2 D-Glucose (R00306, EC 3.2.1.21). Catalysed by beta-glucosidase: E0F26_01550, E0F26_10040, E0F26_10095.
- Cellodextrin <=> Cellobiose. Cellodextrin + (n-2) H2O <=> (n-2) D-Glucose + Cellobiose (R02887, EC 3.2.1.21). Catalysed by beta-glucosidase: E0F26_01550, E0F26_10040, E0F26_10095.
- beta-D-Glucoside <=> D-Glucose. beta-D-Glucoside + H2O <=> D-Glucose + ROH (R03527, EC 3.2.1.21). Catalysed by beta-glucosidase: E0F26_01550, E0F26_10040, E0F26_10095.
- D-Glucuronolactone <=> D-Glucarate. D-Glucuronolactone + NAD+ + 2 H2O <=> D-Glucarate + NADH + H+ (R02957, EC 1.2.1.3). Catalysed by aldehyde dehydrogenase (NAD+): E0F26_10305.
- 2,5-Dioxopentanoate <=> 2-Oxoglutarate. 2,5-Dioxopentanoate + NAD+ + H2O <=> 2-Oxoglutarate + NADH + H+ (R11768, EC 1.2.1.-). Catalysed by alpha-ketoglutaric semialdehyde dehydrogenase: E0F26_07655.
- O-Succinyl-L-homoserine <=> L-Homocysteine. O-Succinyl-L-homoserine + Hydrogen sulfide <=> L-Homocysteine + Succinate (R01288, EC 2.5.1.-). Catalysed by O-succinylhomoserine sulfhydrylase: E0F26_08385.
- Indole-3-acetaldehyde <=> Indole-3-acetate. Indole-3-acetaldehyde + NAD+ + H2O <=> Indole-3-acetate + NADH + H+ (R02678, EC 1.2.1.3). Catalysed by aldehyde dehydrogenase (NAD+): E0F26_10305.
- (Indol-3-yl)acetamide <=> Indole-3-acetate. (Indol-3-yl)acetamide + H2O <=> Indole-3-acetate + Ammonia (R03096, EC 3.5.1.4). Catalysed by amidase: E0F26_01545, E0F26_05210, E0F26_12400.
- L-Formylkynurenine <=> Formylanthranilate. L-Formylkynurenine + H2O <=> Formylanthranilate + L-Alanine (R03936, EC 3.7.1.3). Catalysed by kynureninase: kynU.
- Anthranilate <=> L-Kynurenine. L-Kynurenine + H2O <=> Anthranilate + L-Alanine (R00987, EC 3.7.1.3). Catalysed by kynureninase: kynU.
- 3-Hydroxyanthranilate <=> Cinnavalininate. 2 3-Hydroxyanthranilate + 4 Oxygen <=> Cinnavalininate + 2 Superoxide + 2 Hydrogen peroxide + 2 H+ (R02670, EC 1.11.1.21). Catalysed by catalase-peroxidase: katG.
- Nicotinate D-ribonucleotide <=> Deamino-NAD+. Deamino-NAD+ + H2O <=> AMP + Nicotinate D-ribonucleotide (R03004, EC 3.6.1.22, 3.6.1.9). Catalysed by NAD+ diphosphatase: E0F26_08955; nucleoside triphosphate diphosphatase: E0F26_08175.
- Nicotinate D-ribonucleotide <=> Nicotinate D-ribonucleoside. Nicotinate D-ribonucleotide + H2O <=> Nicotinate D-ribonucleoside + Orthophosphate (R03346, EC 3.1.3.5). Catalysed by 5'-nucleotidase: E0F26_08800.
- NAD+ <=> NADP+. ATP + NAD+ <=> ADP + NADP+ (R00104, EC 2.7.1.23). Catalysed by NAD+ kinase: E0F26_10480.
- NAD+ <=> NADP+. NADPH + NAD+ + H+ <=> NADP+ + NADH + H+ (R13176, EC 7.1.1.1). Catalysed by proton-translocating NAD(P)+ transhydrogenase subunit alpha: E0F26_03520, E0F26_03525; proton-translocating NAD(P)+ transhydrogenase subunit beta: E0F26_03530.
- dGDP <=> dGTP. dGTP + Pyruvate <=> dGDP + Phosphoenolpyruvate (R01858, EC 2.7.1.40). Catalysed by pyruvate kinase: pyk.
- dGDP <=> dGMP. ATP + dGMP <=> ADP + dGDP (R02090, EC 2.7.4.8). Catalysed by guanylate kinase: E0F26_02520.
- dCDP <=> dCMP. ATP + dCMP <=> ADP + dCDP (R01665, EC 2.7.4.25). Catalysed by CMP/dCMP kinase: E0F26_06360.
- 4-Methyl-2-oxopentanoate <=> L-Leucine. L-Leucine + H2O + NAD+ <=> 4-Methyl-2-oxopentanoate + Ammonia + NADH + H+ (R01088, EC 1.4.1.9). Catalysed by leucine dehydrogenase: E0F26_08445.
- 2-(alpha-D-Mannosyl)-3-phosphoglycerate <=> 2-O-(alpha-D-Mannosyl)-D-glycerate. 2-(alpha-D-Mannosyl)-3-phosphoglycerate + H2O <=> 2-O-(alpha-D-Mannosyl)-D-glycerate + Orthophosphate (R05790, EC 3.1.3.70). Catalysed by mannosyl-3-phosphoglycerate phosphatase: E0F26_11470.
- L-Alanine <=> Pyruvate. L-Alanine + NAD+ + H2O <=> Pyruvate + Ammonia + NADH + H+ (R00396, EC 1.4.1.1). Catalysed by alanine dehydrogenase: ald (E0F26_07140).
- L-Alanine <=> D-Alanine (R00401, EC 5.1.1.1). Catalysed by alanine racemase: alr (E0F26_07955).
- Formate <=> CO2. Formate + NAD+ <=> H+ + CO2 + NADH (R00519, EC 1.17.1.9). Catalysed by formate dehydrogenase major subunit: E0F26_10175; formate dehydrogenase iron-sulfur subunit: E0F26_10180; formate dehydrogenase subunit gamma: E0F26_10185.
- 4-Guanidinobutanamide <=> 4-Guanidinobutanoate. 4-Guanidinobutanamide + H2O <=> 4-Guanidinobutanoate + Ammonia (R03180, EC 3.5.1.4). Catalysed by amidase: E0F26_01545, E0F26_05210, E0F26_12400.
- D-Arginine <=> 5-Guanidino-2-oxopentanoate. D-Arginine + 2-Oxo acid <=> 5-Guanidino-2-oxopentanoate + D-Amino acid (R02924, EC 2.6.1.21). Catalysed by D-alanine transaminase: E0F26_07960.
- Indole <=> L-Tryptophan. L-Serine + Indole <=> L-Tryptophan + H2O (R00674, EC 4.2.1.20). Catalysed by tryptophan synthase alpha chain: E0F26_08355; tryptophan synthase beta chain: trpB.
- Pyridoxal phosphate <=> Pyridoxamine phosphate. Pyridoxamine phosphate + H2O + Oxygen <=> Pyridoxal phosphate + Ammonia + Hydrogen peroxide (R00277, EC 1.4.3.5). Catalysed by pyridoxamine 5'-phosphate oxidase: E0F26_00510, pdxH.
- O-Phospho-L-serine <=> L-Cysteine. O-Phospho-L-serine + Hydrogen sulfide <=> L-Cysteine + Orthophosphate (R07274, EC 2.5.1.47). Catalysed by cysteine synthase: E0F26_01930.
- Androstenedione <=> Androsta-1,4-diene-3,17-dione. Androstenedione + Acceptor <=> Androsta-1,4-diene-3,17-dione + Reduced acceptor (R09884, EC 1.3.99.4). Catalysed by 3-oxosteroid 1-dehydrogenase: E0F26_07550.
- Androsta-1,4-diene-3,17-dione <=> 9alpha-Hydroxyandrosta-1,4-diene-3,17-dione. Androsta-1,4-diene-3,17-dione + 2 Reduced ferredoxin + 2 H+ + Oxygen <=> 9alpha-Hydroxyandrosta-1,4-diene-3,17-dione + 2 Oxidized ferredoxin + H2O (R09860, EC 1.14.15.30). Catalysed by 3-ketosteroid 9alpha-monooxygenase subunit A: E0F26_07235, E0F26_07250, E0F26_07320.
- 3-Hydroxy-9,10-secoandrosta-1,3,5(10)-triene-9,17-dione <=> 3,4-Dihydroxy-9,10-secoandrosta-1,3,5(10)-triene-9,17-dione. 3-Hydroxy-9,10-secoandrosta-1,3,5(10)-triene-9,17-dione + Reduced FMN + Oxygen <=> 3,4-Dihydroxy-9,10-secoandrosta-1,3,5(10)-triene-9,17-dione + FMN + H2O (R09819, EC 1.14.14.12). Catalysed by 3-hydroxy-9,10-secoandrosta-1,3,5(10)-triene-9,17-dione monooxygenase: E0F26_07485.
- 3,4-Dihydroxy-9,10-secoandrosta-1,3,5(10)-triene-9,17-dione <=> 3-Hydroxy-5,9,17-trioxo-4,5:9,10-disecoandrosta-1(10),2-dien-4-oate. 3,4-Dihydroxy-9,10-secoandrosta-1,3,5(10)-triene-9,17-dione + Oxygen <=> 3-Hydroxy-5,9,17-trioxo-4,5:9,10-disecoandrosta-1(10),2-dien-4-oate (R04597, EC 1.13.11.25). Catalysed by 3,4-dihydroxy-9,10-secoandrosta-1,3,5(10)-triene-9,17-dione 4,5-dioxygenase: E0F26_07490.
- 3-Hydroxy-5,9,17-trioxo-4,5:9,10-disecoandrosta-1(10),2-dien-4-oate <=> 3-[(3aS,4S,7aS)-7a-Methyl-1,5-dioxo-octahydro-1H-inden-4-yl]propanoate. 3-Hydroxy-5,9,17-trioxo-4,5:9,10-disecoandrosta-1(10),2-dien-4-oate + H2O <=> 3-[(3aS,4S,7aS)-7a-Methyl-1,5-dioxo-octahydro-1H-inden-4-yl]propanoate + (2Z,4Z)-2-Hydroxyhexa-2,4-dienoate (R09883, EC 3.7.1.17). Catalysed by 4,5:9,10-diseco-3-hydroxy-5,9,17-trioxoandrosta-1(10),2-diene-4-oate hydrolase: E0F26_07480.
- 3-[(3aS,4S,7aS)-7a-Methyl-1,5-dioxo-octahydro-1H-inden-4-yl]propanoate <=> 3-[(3aS,4S,7aS)-7a-Methyl-1,5-dioxo-octahydro-1H-inden-4-yl]propanoyl-CoA. ATP + 3-[(3aS,4S,7aS)-7a-Methyl-1,5-dioxo-octahydro-1H-inden-4-yl]propanoate + CoA <=> AMP + Diphosphate + 3-[(3aS,4S,7aS)-7a-Methyl-1,5-dioxo-octahydro-1H-inden-4-yl]propanoyl-CoA (R10769, EC 6.2.1.41). Catalysed by HIP---CoA ligase: E0F26_07495.
- dTTP <=> dTMP. dTTP + H2O <=> dTMP + Diphosphate (R11323, EC 3.6.1.9, 3.6.1.-). Catalysed by nucleoside triphosphate diphosphatase: E0F26_08175; nucleoside triphosphate pyrophosphatase: E0F26_12230.
- Thymidine <=> dTMP. dTMP + H2O <=> Thymidine + Orthophosphate (R01569, EC 3.1.3.5). Catalysed by 5'-nucleotidase: E0F26_08800.
- 3-Hydroxypimeloyl-CoA <=> 3-Oxopimeloyl-CoA. 3-Hydroxypimeloyl-CoA + NAD+ <=> 3-Oxopimeloyl-CoA + NADH + H+ (R05305, EC 1.1.1.35). Catalysed by 3-hydroxyacyl-CoA dehydrogenase / enoyl-CoA hydratase / 3-hydroxybutyryl-CoA epimerase: E0F26_06935; 3-hydroxyacyl-CoA dehydrogenase: E0F26_10090.
- 3-Oxopimeloyl-CoA <=> Glutaryl-CoA. 3-Oxopimeloyl-CoA + CoA <=> Glutaryl-CoA + Acetyl-CoA (R05586, EC 2.3.1.16). Catalysed by acetyl-CoA acyltransferase: E0F26_00445, E0F26_01265, E0F26_07525, E0F26_07560.
- Biotin <=> Biotinyl-5'-AMP. ATP + Biotin <=> Diphosphate + Biotinyl-5'-AMP (R01074, EC 6.3.4.15). Catalysed by BirA family transcriptional regulator, biotin operon repressor / biotin---[acetyl-CoA-carboxylase] ligase: E0F26_04650.
- Biotinyl-5'-AMP <=> Holo-[carboxylase]. Biotinyl-5'-AMP + Apo-[carboxylase] <=> AMP + Holo-[carboxylase] (R05145, EC 6.3.4.15). Catalysed by BirA family transcriptional regulator, biotin operon repressor / biotin---[acetyl-CoA-carboxylase] ligase: E0F26_04650.
- S-Adenosyl-L-homocysteine <=> S-Inosyl-L-homocysteine. S-Adenosyl-L-homocysteine + H2O <=> S-Inosyl-L-homocysteine + Ammonia (R00193, EC 3.5.4.28). Catalysed by 5-methylthioadenosine/S-adenosylhomocysteine deaminase: E0F26_06330.
- 4a-Hydroxytetrahydrobiopterin <=> Dihydrobiopterin. 4a-Hydroxytetrahydrobiopterin <=> Dihydrobiopterin + H2O (R04734, EC 4.2.1.96). Catalysed by 4a-hydroxytetrahydrobiopterin dehydratase: E0F26_09185.
- Tetrahydrobiopterin <=> 7,8-Dihydrobiopterin. Tetrahydrobiopterin + NADP+ <=> 7,8-Dihydrobiopterin + NADPH + H+ (R11765, EC 1.5.1.3). Catalysed by dihydrofolate reductase: E0F26_02210.
- O-Acetyl-L-serine <=> S-Sulfo-L-cysteine. O-Acetyl-L-serine + Thiosulfate <=> S-Sulfo-L-cysteine + Acetate (R03132, EC 2.5.1.144). Catalysed by S-sulfo-L-cysteine synthase (O-acetyl-L-serine-dependent): cysM (E0F26_08170).
- Naringenin <=> Naringenin 7-O-beta-D-glucoside. Naringenin 7-O-beta-D-glucoside + H2O <=> Naringenin + beta-D-Glucose (R13081, EC 3.2.1.21). Catalysed by beta-glucosidase: E0F26_01550, E0F26_10040, E0F26_10095.
- Tyramine <=> 4-Hydroxyphenylacetaldehyde. Tyramine + H2O + Oxygen <=> 4-Hydroxyphenylacetaldehyde + Ammonia + Hydrogen peroxide (R02382, EC 1.4.3.21). Catalysed by primary-amine oxidase: E0F26_01355.
- 1-Hydroxy-1,2-dihydrolycopene <=> 3,4-Dihydroanhydrorhodovibrin. 1-Hydroxy-1,2-dihydrolycopene + S-Adenosyl-L-methionine <=> 3,4-Dihydroanhydrorhodovibrin + S-Adenosyl-L-homocysteine (R07527, EC 2.1.1.210). Catalysed by demethylspheroidene O-methyltransferase: E0F26_06850.
- 3,4-Dihydroanhydrorhodovibrin <=> 3',4'-Dihydrorhodovibrin. 3,4-Dihydroanhydrorhodovibrin + H2O <=> 3',4'-Dihydrorhodovibrin (R07528, EC 4.2.1.131). Catalysed by carotenoid 1,2-hydratase: E0F26_06860.
- 3',4'-Dihydrorhodovibrin <=> 3,4,3',4'-Tetrahydrospirilloxanthin. 3',4'-Dihydrorhodovibrin + S-Adenosyl-L-methionine <=> 3,4,3',4'-Tetrahydrospirilloxanthin + S-Adenosyl-L-homocysteine (R07529, EC 2.1.1.210). Catalysed by demethylspheroidene O-methyltransferase: E0F26_06850.
- (2R)-3-Sulfolactate <=> 3-Sulfopyruvate. (2R)-3-Sulfolactate + NADP+ <=> 3-Sulfopyruvate + NADPH + H+ (R07137, EC 1.1.1.338). Catalysed by (2R)-3-sulfolactate dehydrogenase (NADP+): E0F26_07615.
- 1,3-Diaminopropane <=> 3-Aminopropanal. 1,3-Diaminopropane + Oxygen + H2O <=> 3-Aminopropanal + Ammonia + Hydrogen peroxide (R03139, EC 1.4.3.21). Catalysed by primary-amine oxidase: E0F26_01355.
- (S)-4-Hydroxymandelonitrile <=> Dhurrin. Dhurrin + H2O <=> (S)-4-Hydroxymandelonitrile + beta-D-Glucose (R10035, EC 3.2.1.21). Catalysed by beta-glucosidase: E0F26_01550, E0F26_10040, E0F26_10095.
- Reduced FMN <=> Prenylated FMNH2. Dimethylallyl phosphate + Reduced FMN <=> Prenylated FMNH2 + Orthophosphate (R11225, EC 2.5.1.129). Catalysed by flavin prenyltransferase: E0F26_10810.
- S-(Hydroxymethyl)glutathione <=> S-Formylglutathione. S-(Hydroxymethyl)glutathione + NAD+ <=> S-Formylglutathione + NADH + H+ (R06983, EC 1.1.1.284). Catalysed by S-(hydroxymethyl)glutathione dehydrogenase / alcohol dehydrogenase: E0F26_05100.
- S-Formylglutathione <=> Formate. S-Formylglutathione + H2O <=> Formate + Glutathione (R00527, EC 3.1.2.12). Catalysed by S-formylglutathione hydrolase: fghA (E0F26_05105).
- Molybdoenzyme molybdenum cofactor <=> Guanylyl molybdenum cofactor. Molybdoenzyme molybdenum cofactor + GTP <=> Guanylyl molybdenum cofactor + Diphosphate (R11581, EC 2.7.7.77). Catalysed by molybdenum cofactor guanylyltransferase: E0F26_06650.
- Molybdoenzyme molybdenum cofactor <=> Cytidylyl molybdenum cofactor. Molybdoenzyme molybdenum cofactor + CTP <=> Cytidylyl molybdenum cofactor + Diphosphate (R11582, EC 2.7.7.76). Catalysed by molybdenum cofactor cytidylyltransferase: E0F26_06965.
- Dopamine <=> 3,4-Dihydroxyphenylacetaldehyde. Dopamine + H2O + Oxygen <=> 3,4-Dihydroxyphenylacetaldehyde + Ammonia + Hydrogen peroxide (R04300, EC 1.4.3.21). Catalysed by primary-amine oxidase: E0F26_01355.
- 5-Oxoproline <=> L-Glutamate. ATP + 5-Oxoproline + 2 H2O <=> ADP + Orthophosphate + L-Glutamate (R00251, EC 3.5.2.9). Catalysed by 5-oxoprolinase (ATP-hydrolysing) subunit A: E0F26_00480; 5-oxoprolinase (ATP-hydrolysing) subunit C: E0F26_00490.
- Propanoate <=> Propanoyl-CoA. ATP + Propanoate + CoA <=> AMP + Diphosphate + Propanoyl-CoA (R00925, EC 6.2.1.1). Catalysed by acetyl-CoA synthetase: acs, E0F26_01220.
- D-Tagatose 6-phosphate <=> D-Tagatose 1,6-bisphosphate. D-Tagatose 6-phosphate + ATP <=> D-Tagatose 1,6-bisphosphate + ADP (R03236, EC 2.7.1.11). Catalysed by ATP-dependent phosphofructokinase / diphosphate-dependent phosphofructokinase: E0F26_00195.
- myo-Inositol 4-phosphate <=> myo-Inositol. myo-Inositol 4-phosphate + H2O <=> myo-Inositol + Orthophosphate (R01186, EC 3.1.3.25). Catalysed by myo-inositol-1(or 4)-monophosphatase: E0F26_11045.
- Agmatine <=> N-Carbamoylputrescine. Agmatine + H2O <=> N-Carbamoylputrescine + Ammonia (R01416, EC 3.5.3.12). Catalysed by agmatine deiminase: E0F26_00945.
- N-Carbamoylputrescine <=> Putrescine. N-Carbamoylputrescine + H2O <=> Putrescine + CO2 + Ammonia (R01152, EC 3.5.1.53). Catalysed by N-carbamoylputrescine amidase: E0F26_00940.
- 4-Aminobutyraldehyde <=> 4-Aminobutanoate. 4-Aminobutyraldehyde + NADP+ + H2O <=> 4-Aminobutanoate + NADPH + H+ (R01986, EC 1.2.1.3). Catalysed by aldehyde dehydrogenase (NAD+): E0F26_10305.
- 4-Aminobutyraldehyde <=> 4-Aminobutanoate. 4-Aminobutyraldehyde + NAD+ + H2O <=> 4-Aminobutanoate + NADH + H+ (R02549, EC 1.2.1.3). Catalysed by aldehyde dehydrogenase (NAD+): E0F26_10305.

The pathway described above: Metabolic pathways - Candidatus Paraluminiphilus aquimaris
KEGG pathway paqm01100
